Path2Models BMID000000140928: Fructose and mannose metabolism
Organism: Prochlorococcus marinus (strain NATL2A)
11 reactions and 8 genes.
The model assigns no subsystems; reactions are grouped by the KEGG pathway of their KEGG reaction, so a group may be only a fragment of its pathway. Arrows are two-way because the pipeline did not curate directions.

- D-fructofuranose 1,6-bisphosphate(4-) <-> D-glyceraldehyde 3-phosphate + glycerone phosphate in the intracellular. D-fructose-1,6-bisphosphate D-glyceraldehyde-3-phosphate-lyase (glycerone-phosphate-forming) (EC 4.1.2.13), encoded by PMN2A_0188.
- glycerone phosphate <-> D-glyceraldehyde 3-phosphate in the intracellular. D-glyceraldehyde-3-phosphate aldose-ketose-isomerase (EC 5.3.1.1), encoded by PMN2A_0382.
- D-glyceraldehyde + glycerone phosphate <-> D-fructofuranose 1-phosphate(2-) in the intracellular. D-Fructose 1-phosphate D-glyceraldehyde-3-phosphate-lyase (EC 4.1.2.13), encoded by PMN2A_0188.
- H2O + D-fructofuranose 1,6-bisphosphate(4-) <-> beta-D-fructofuranose 6-phosphate(2-) + phosphate in the intracellular. D-Fructose-1,6-bisphosphate 1-phosphohydrolase (EC 3.1.3.11), encoded by PMN2A_0173.
- H(+) + ADP + beta-D-fructofuranose 6-phosphate(2-) <-> beta-D-fructofuranose + ATP in the intracellular. ATP:D-fructose 6-phosphotransferase (EC 2.7.1.1, 2.7.1.4), encoded by PMN2A_1204.
- H(+) + D-fructofuranose 1,6-bisphosphate(4-) + ADP <-> ATP + beta-D-fructofuranose 6-phosphate(2-) in the intracellular. ATP:D-fructose-6-phosphate 1-phosphotransferase (EC 2.7.1.11), encoded by PMN2A_0173.
- H(+) + D-fructofuranose 1,6-bisphosphate(4-) + phosphate <-> diphosphate(3-) + beta-D-fructofuranose 6-phosphate(2-) in the intracellular. diphosphate:D-fructose-6-phosphate 1-phosphotransferase (EC 2.7.1.90), encoded by PMN2A_0173.
- H(+) + GTP + alpha-D-mannose 1-phosphate(2-) <-> diphosphate(3-) + GDP-alpha-D-mannose in the intracellular. GTP:alpha-D-mannose-1-phosphate guanylyltransferase (EC 2.7.7.13), encoded by PMN2A_1518.
- H2O + GDP-4-dehydro-6-deoxy-alpha-D-mannose(2-) <-> GDP-alpha-D-mannose in the intracellular. GDP-mannose 4,6-hydro-lyase (GDP-4-dehydro-6-deoxy-D-mannose-forming) (EC 4.2.1.47), encoded by PMN2A_1221 or PMN2A_1228.
- H(+) + GDP-alpha-D-mannose + phosphate <-> H(+) + GDP(2-) + alpha-D-mannose 1-phosphate(2-) in the intracellular. GDP:D-mannose-1-phosphate guanylyltransferase (EC 2.7.7.22), encoded by PMN2A_1518.
- 2-(alpha-D-mannosyl)-D-glycerate + phosphate <-> 2-(alpha-D-mannosyl)-3-phosphonatoglycerate(3-) + H2O in the intracellular. alpha-D-mannosyl-3-phosphoglycerate phosphohydrolase (EC 3.1.3.70), encoded by PMN2A_0247.

Genes: PMN2A_0188, PMN2A_0382, PMN2A_0173, PMN2A_1204, PMN2A_1221, PMN2A_1228, PMN2A_1518, PMN2A_0247